A KEGG organism pathway
Organism: Rothia amarae (Prokaryotes > Bacteria > Actinomycetota > Rothia)
Derived from the reference map by orthology, which does not show that the pathway is active here.
Only part of this genome's gene assignments is listed here. (part 4 of 4)

## Other genes on the map
- IDM48_03295: D-alanyl-D-alanine carboxypeptidase family protein [K07260; EC 3.4.17.14]

This pathway is Metabolic pathways - Rothia amarae.
KEGG pathway rama01100

## Modules complete in this genome
- Valine/isoleucine biosynthesis, pyruvate => valine / 2-oxobutanoate => isoleucine (M00019)
- Serine biosynthesis, glycerate-3P => serine (M00020)
- Cysteine biosynthesis, serine => cysteine (M00021)
- Histidine biosynthesis, PRPP => histidine (M00026)
- De novo purine biosynthesis, PRPP + glutamine => IMP (M00048)
- Adenine ribonucleotide biosynthesis, IMP => ADP,ATP (M00049)
- Deoxyribonucleotide biosynthesis, ADP/GDP/CDP/UDP => dATP/dGTP/dCTP/dUTP (M00053)
- beta-Oxidation, acyl-CoA synthesis (M00086)
- Histidine degradation, histidine => N-formiminoglutamate => glutamate (M00045)
- Citrate cycle, first carbon oxidation, oxaloacetate => 2-oxoglutarate (M00010)
- Citrate cycle, second carbon oxidation, 2-oxoglutarate => oxaloacetate (M00011)
- Glycolysis, core module involving three-carbon compounds (M00002)
- Gluconeogenesis, oxaloacetate => fructose-6P (M00003)
- Glycolysis (Embden-Meyerhof pathway), glucose => pyruvate (M00001)
- Pentose phosphate pathway, non-oxidative phase, fructose-6P => ribose-5P (M00007)
- Lysine biosynthesis, succinyl-DAP pathway, aspartate => lysine (M00016)
- Threonine biosynthesis, aspartate => homoserine => threonine (M00018)
- Coenzyme A biosynthesis, pantothenate => CoA (M00120)
- Cytochrome c oxidase, prokaryotes (M00155)
- Glycine cleavage system (M00621)
- Dissimilatory nitrate reduction, nitrate => ammonia (M00530)
- Isoleucine biosynthesis, threonine => 2-oxobutanoate => isoleucine (M00570)
- F-type ATPase, prokaryotes and chloroplasts (M00157)
- Phosphate acetyltransferase-acetate kinase pathway, acetyl-CoA => acetate (M00579)
- Leucine biosynthesis, 2-oxoisovalerate => 2-oxoisocaproate (M00432)
- Pyruvate oxidation, pyruvate => acetyl-CoA (M00307)
- Arginine biosynthesis, ornithine => arginine (M00844)
- dTDP-L-Rha biosynthesis, Glc-1P => dTDP-L-Rha (M00793)
- Lipoic acid biosynthesis, plants and bacteria, octanoyl-ACP => dihydrolipoyl-E2/H (M00881)
- Pyrimidine deoxyribonucleotide biosynthesis, UDP => dTTP (M00938)
- Proline degradation, proline => glutamate (M00970)
- UDP-GlcNAc biosynthesis, prokaryotes, Fru-6P => UDP-GlcNAc (M00909)
- Pyridoxal phosphate biosynthesis, R5P + glyceraldehyde-3P + glutamine => pyridoxal-P (M00916)
- Thiamine salvage pathway, HMP/HET => TMP (M00899)
- UDP-MurNAc biosynthesis, Fru-6P => UDP-MurNAc (M00995)
- UDP-Galf biosynthesis, UDP-Glc => UDP-Galf (M01004)
- GDP-Man biosynthesis, Fru-6P => GDP-Man (M01000)

## Related pathways
- Glycolysis / Gluconeogenesis; Citrate cycle (TCA cycle); Pentose phosphate pathway; Pentose and glucuronate interconversions; Fructose and mannose metabolism; Galactose metabolism; Fatty acid biosynthesis; Fatty acid degradation; Mycolic acid biosynthesis; Ubiquinone and other terpenoid-quinone biosynthesis; Oxidative phosphorylation; Arginine biosynthesis; Purine metabolism; Pyrimidine metabolism; Alanine, aspartate and glutamate metabolism; Glycine, serine and threonine metabolism; Monobactam biosynthesis; Cysteine and methionine metabolism; Valine, leucine and isoleucine degradation; Valine, leucine and isoleucine biosynthesis; Lysine biosynthesis; Lysine degradation; Arginine and proline metabolism; Carbapenem biosynthesis; Histidine metabolism; Tyrosine metabolism; Phenylalanine metabolism; Benzoate degradation; Tryptophan metabolism; Phenylalanine, tyrosine and tryptophan biosynthesis; Novobiocin biosynthesis; Phenazine biosynthesis; beta-Alanine metabolism; Taurine and hypotaurine metabolism; Selenocompound metabolism; Cyanoamino acid metabolism; D-Amino acid metabolism; Glutathione metabolism; Starch and sucrose metabolism; Other types of O-glycan biosynthesis; Mannose type O-glycan biosynthesis; Amino sugar and nucleotide sugar metabolism; Streptomycin biosynthesis; Polyketide sugar unit biosynthesis; Acarbose and validamycin biosynthesis; O-Antigen nucleotide sugar biosynthesis; Exopolysaccharide biosynthesis; Peptidoglycan biosynthesis; Teichoic acid biosynthesis; Glycerolipid metabolism; Glycerophospholipid metabolism; Arabinogalactan biosynthesis - Mycobacterium; Pyruvate metabolism; Xylene degradation; Aminobenzoate degradation; Glyoxylate and dicarboxylate metabolism; Nitrotoluene degradation; Propanoate metabolism; Butanoate metabolism; C5-Branched dibasic acid metabolism; One carbon pool by folate; Methane metabolism; Carbon fixation by Calvin cycle; Other carbon fixation pathways; Thiamine metabolism; Riboflavin metabolism; Vitamin B6 metabolism; Nicotinate and nicotinamide metabolism; Pantothenate and CoA biosynthesis; Biotin metabolism; Lipoic acid metabolism; Folate biosynthesis; Porphyrin metabolism; Terpenoid backbone biosynthesis; Limonene degradation; Nitrogen metabolism; Sulfur metabolism; Biosynthesis of various antibiotics; Biosynthesis of unsaturated fatty acids
